One subsystem of Lactobacillus plantarum strain RI-515 (Tjmoutinho/Lactobacillus), a genome-scale metabolic model of Lactiplantibacillus plantarum: 7 reactions and 5 genes.
The model file names no subsystems; reactions are grouped by the subsystem or pathway that their identifiers have in BiGG, VMH, KEGG or MetaCyc, so a group may be only a fragment of its pathway.

reaction | equation | compartment | EC | gene rule | PMID
UDP-N-acetylmuramoyl-L-alanyl-D-glutamate:L-lysine gamma-ligase (ADP-forming) | ATP + L-Lysine + UDP-N-acetylmuramoyl-L-alanyl-D-glutamate <-> ADP + Phosphate + H+ + UDP-N-acetylmuramoyl-L-alanyl-D-glutamyl-L-lysine | cytosol | 6.3.2.7 | 1590_._376_._peg_._2788 | -
Undecaprenyl-diphosphate phosphohydrolase | H2O + Bactoprenyl diphosphate -> Phosphate + 2 H+ + Undecaprenylphosphate | cytosol | 3.6.1.27 | 1590_._376_._peg_._1669 | -
UDPMurAc(oyl-L-Ala-D-gamma-Glu-L-Lys-D-Ala-D-Ala):undecaprenyl-phosphate phospho-N-acetylmuramoyl-pentapeptide-transferase | Undecaprenylphosphate + UDPMurAc(oyl-L-Ala-D-gamma-Glu-L-Lys-D-Ala-D-Ala) <-> UMP + MurAc(oyl-L-Ala-D-gamma-Glu-L-Lys-D-Ala-D-Ala)-diphospho- undecaprenol | cytosol | 2.7.8.13 | 1590_._376_._peg_._1690 | -
UDP-N-acetylmuramoyl-L-alanyl-gamma-D-glutamyl-meso-2,6-diaminopimeloyl-D-alanyl-D-alanine:undecaprenyl-phosphate phospho-N-acetylmuramoyl-pentapeptide-transferase | Undecaprenylphosphate + UDP-N-acetylmuramoyl-L-alanyl-D-glutamyl-6-carboxy-L-lysyl-D-alanyl- D-alanine <-> UMP + Undecaprenyl-diphospho-N-acetylmuramoyl-L-alanyl-D-glutamyl-meso-2-6-diaminopimeloyl-D-alanyl-D-alanine | cytosol | 2.7.8.13 | 1590_._376_._peg_._1690 | -
UDP-N-acetyl-D-glucosamine:undecaprenyl-diphospho-N-acetylmuramoyl-L-alanyl-gamma-D-glutamyl-meso-2,6-diaminopimeloyl-D-alanyl-D-alanine 4-beta-N-acetylglucosaminlytransferase | UDP-N-acetylglucosamine + Undecaprenyl-diphospho-N-acetylmuramoyl-L-alanyl-D-glutamyl-meso-2-6-diaminopimeloyl-D-alanyl-D-alanine <-> UDP + Undecaprenyl-diphospho-N-acetylmuramoyl--N-acetylglucosamine-L-ala-D-glu-meso-2-6-diaminopimeloyl-D-ala-D-ala | cytosol | 2.4.1.227 | 1590_._376_._peg_._1688 | -
UDP-N-acetyl-D-glucosamine:N-acetyl-alpha-D-muramyl(oyl-L-Ala-gamma-D-Glu-L-Lys-D-Ala-D-Ala)-diphosphoundecaprenol 4-beta-N-acetylglucosaminlytransferase | UDP-N-acetylglucosamine + MurAc(oyl-L-Ala-D-gamma-Glu-L-Lys-D-Ala-D-Ala)-diphospho- undecaprenol <-> UDP + Undecaprenyl-diphospho-N-acetylmuramoyl-(N-acetylglucosamine)-L-alanyl-gamma-D-glutamyl-L-lysyl-D-alanyl-D-alanine | cytosol | 2.4.1.227 | 1590_._376_._peg_._1688 | -
Undecaprenyl-diphospho-N-acetylmuramoyl-(N-acetylglucosamine)-L-alanyl-gamma-D-glutamyl-L-lysyl-D-alanyl-D-alanine:ammonia ligase (ADP-forming) | ATP + NH3 + Undecaprenyl-diphospho-N-acetylmuramoyl-(N-acetylglucosamine)-L-alanyl-gamma-D-glutamyl-L-lysyl-D-alanyl-D-alanine -> ADP + Phosphate + H+ + Undecaprenyl-diphospho-N-acetylmuramoyl-(N-acetylglucosamine)-L-alanyl-D-isoglutaminyl-L-lysyl-D-alanyl-D-alanine | cytosol | 6.3.5.- | 1590_._376_._peg_._2777 | -

Subsystem: Peptidoglycan biosynthesis